Glycerolipid metabolism in an organism or community that the file does not name
Subsystem of model_r1 (LabFisUFV/lista-GEM), a genome-scale metabolic model of an organism or community that the file does not name. It holds 16 reactions and 32 genes.

1. aldehyde dehydrogenase (2-methylbutanol, NADP) (r_0168), EC 1.1.1.-, 1.1.1.2
   2-methylbutanal + H+ + NADPH -> 2-methylbutanol + NADP(+)  (cytoplasm)
   Genes: ODQ69053.1 or ODQ70211.1 or ODQ70901.1 or ODQ71493.1 or ODQ71580.1 or ODQ73518.1 or ODQ74579.1 or ODQ75295.1 or ODQ76080.1 or ODQ69668.1 or ODQ70217.1 or ODQ70557.1 or ODQ71050.1 or ODQ71243.1 or ODQ72826.1 or ODQ69668.1 or ODQ70217.1 or ODQ70557.1 or ODQ71050.1 or ODQ71243.1 or ODQ72826.1 or ODQ68886.1 or ODQ70211.1 or ODQ70901.1 or ODQ71493.1 or ODQ73518.1 or ODQ75295.1 or ODQ76080.1 or ODQ69053.1 or ODQ70211.1 or ODQ70901.1 or ODQ71493.1 or ODQ71580.1 or ODQ73518.1 or ODQ74579.1 or ODQ75295.1 or ODQ76080.1 or ODQ70217.1 or ODQ70557.1 or ODQ71050.1 or ODQ71243.1 or ODQ72826.1 or ODQ69668.1 or ODQ70217.1 or ODQ70557.1 or ODQ71050.1 or ODQ72826.1
   Note: Included by getModelFromHomology

2. aldehyde dehydrogenase (acetaldehyde, NADP) (r_0173), EC 1.2.1.4
   acetaldehyde + H2O + NADP(+) -> acetate + 2 H+ + NADPH  (cytoplasm)
   Genes: ODQ69510.1 or ODQ70419.1 or ODQ72007.1 or ODQ73381.1 or ODQ75322.1 or ODQ69191.1 or ODQ69510.1 or ODQ70419.1 or ODQ72007.1 or ODQ73381.1 or ODQ75322.1 or ODQ69191.1 or ODQ69510.1 or ODQ70419.1 or ODQ72007.1 or ODQ73381.1 or ODQ75322.1
   Note: Included by getModelFromHomology

3. aldehyde dehydrogenase (indole-3-acetaldehyde, NADP) (r_0177), EC 1.2.1.4
   H2O + indol-3-ylacetaldehyde + NADP(+) -> 2 H+ + indole-3-acetate + NADPH  (cytoplasm)
   Genes: ODQ69510.1 or ODQ70419.1 or ODQ72007.1 or ODQ73381.1 or ODQ75322.1 or ODQ69191.1 or ODQ69510.1 or ODQ70419.1 or ODQ72007.1 or ODQ73381.1 or ODQ75322.1 or ODQ69191.1 or ODQ69510.1 or ODQ70419.1 or ODQ72007.1 or ODQ73381.1 or ODQ75322.1
   Note: Included by getModelFromHomology

4. glycerol dehydrogenase (NADP-dependent) (r_0487), EC 1.1.1.156
   glycerol + NADP(+) -> glycerone + H+ + NADPH  (cytoplasm)
   Genes: ODQ69053.1 or ODQ70211.1 or ODQ70901.1 or ODQ71493.1 or ODQ71580.1 or ODQ73518.1 or ODQ74579.1 or ODQ75295.1 or ODQ76080.1 or ODQ70211.1 or ODQ71580.1 or ODQ76080.1 or ODQ68886.1 or ODQ70211.1 or ODQ70901.1 or ODQ71493.1 or ODQ73518.1 or ODQ75295.1 or ODQ76080.1 or ODQ69053.1 or ODQ70211.1 or ODQ70901.1 or ODQ71493.1 or ODQ71580.1 or ODQ73518.1 or ODQ74579.1 or ODQ75295.1 or ODQ76080.1 or ODQ69020.1 or ODQ69053.1 or ODQ69331.1 or ODQ70211.1 or ODQ71493.1 or ODQ74579.1 or ODQ76080.1
   Note: Included by getModelFromHomology

5. dihydroxyacetone kinase (r_0354), EC 2.7.1.28, 2.7.1.29
   ATP + glycerone -> ADP + dihydroxyacetone phosphate + H+  (cytoplasm)
   Genes: ODQ68869.1 or ODQ69161.1 or ODQ69366.1 or ODQ69611.1 or ODQ74081.1
   Note: Included by getModelFromHomology

6. aldehyde dehydrogenase (2-phenylethanol, NADP) (r_0171), EC 1.1.1.2
   H+ + NADPH + phenylacetaldehyde -> 2-phenylethanol + NADP(+)  (cytoplasm)
   Genes: ODQ69668.1 or ODQ70217.1 or ODQ70557.1 or ODQ71050.1 or ODQ71243.1 or ODQ72826.1 or ODQ69668.1 or ODQ70217.1 or ODQ70557.1 or ODQ71050.1 or ODQ71243.1 or ODQ72826.1 or ODQ70217.1 or ODQ70557.1 or ODQ71050.1 or ODQ71243.1 or ODQ72826.1 or ODQ69668.1 or ODQ70217.1 or ODQ70557.1 or ODQ71050.1 or ODQ72826.1
   Note: Included by getModelFromHomology

7. aldehyde dehydrogenase (acetylaldehyde, NAD) (r_0174), EC 1.2.1.5
   acetaldehyde + H2O + NAD -> acetate + 2 H+ + NADH  (mitochondrion)
   Genes: ODQ69191.1 or ODQ69510.1 or ODQ70419.1 or ODQ71777.1 or ODQ72007.1 or ODQ73381.1 or ODQ75322.1 or ODQ69510.1 or ODQ70419.1 or ODQ72007.1 or ODQ73381.1 or ODQ75322.1 or ODQ69191.1 or ODQ69510.1 or ODQ70419.1 or ODQ72007.1 or ODQ73381.1 or ODQ75322.1 or ODQ69191.1 or ODQ69510.1 or ODQ70419.1 or ODQ72007.1 or ODQ73381.1 or ODQ75322.1
   Note: Included by getModelFromHomology

8. aldehyde dehydrogenase (acetylaldehyde, NADP) (r_0175), EC 1.2.1.5
   acetaldehyde + H2O + NADP(+) -> acetate + 2 H+ + NADPH  (mitochondrion)
   Genes: ODQ69191.1 or ODQ69510.1 or ODQ70419.1 or ODQ71777.1 or ODQ72007.1 or ODQ73381.1 or ODQ75322.1 or ODQ69510.1 or ODQ70419.1 or ODQ72007.1 or ODQ73381.1 or ODQ75322.1 or ODQ69191.1 or ODQ69510.1 or ODQ70419.1 or ODQ72007.1 or ODQ73381.1 or ODQ75322.1 or ODQ69191.1 or ODQ69510.1 or ODQ70419.1 or ODQ72007.1 or ODQ73381.1 or ODQ75322.1
   Note: Included by getModelFromHomology

9. aldehyde dehydrogenase (indole-3-acetaldehyde, NAD) (r_0176), EC 1.2.1.5
   H2O + indol-3-ylacetaldehyde + NAD -> 2 H+ + indole-3-acetate + NADH  (mitochondrion)
   Genes: ODQ69191.1 or ODQ69510.1 or ODQ70419.1 or ODQ71777.1 or ODQ72007.1 or ODQ73381.1 or ODQ75322.1 or ODQ69510.1 or ODQ70419.1 or ODQ72007.1 or ODQ73381.1 or ODQ75322.1 or ODQ69191.1 or ODQ69510.1 or ODQ70419.1 or ODQ72007.1 or ODQ73381.1 or ODQ75322.1 or ODQ69191.1 or ODQ69510.1 or ODQ70419.1 or ODQ72007.1 or ODQ73381.1 or ODQ75322.1
   Note: Included by getModelFromHomology

10. aldehyde dehydrogenase (indole-3-acetaldehyde, NADP) (r_0178), EC 1.2.1.5
   H2O + indol-3-ylacetaldehyde + NADP(+) -> 2 H+ + indole-3-acetate + NADPH  (mitochondrion)
   Genes: ODQ69191.1 or ODQ69510.1 or ODQ70419.1 or ODQ71777.1 or ODQ72007.1 or ODQ73381.1 or ODQ75322.1 or ODQ69510.1 or ODQ70419.1 or ODQ72007.1 or ODQ73381.1 or ODQ75322.1 or ODQ69191.1 or ODQ69510.1 or ODQ70419.1 or ODQ72007.1 or ODQ73381.1 or ODQ75322.1 or ODQ69191.1 or ODQ69510.1 or ODQ70419.1 or ODQ72007.1 or ODQ73381.1 or ODQ75322.1
   Note: Included by getModelFromHomology

11. aldehyde dehydrogenase (isoamyl alcohol, NADP) (r_0181), EC 1.1.1.2
   3-methylbutanal + H+ + NADPH -> isoamylol + NADP(+)  (cytoplasm)
   Genes: ODQ69668.1 or ODQ70217.1 or ODQ70557.1 or ODQ71050.1 or ODQ71243.1 or ODQ72826.1 or ODQ69668.1 or ODQ70217.1 or ODQ70557.1 or ODQ71050.1 or ODQ71243.1 or ODQ72826.1 or ODQ70217.1 or ODQ70557.1 or ODQ71050.1 or ODQ71243.1 or ODQ72826.1 or ODQ69668.1 or ODQ70217.1 or ODQ70557.1 or ODQ71050.1 or ODQ72826.1
   Note: Included by getModelFromHomology

12. aldehyde dehydrogenase (isobutyl alcohol, NADP) (r_0184), EC 1.1.1.2
   H+ + isobutyraldehyde + NADPH -> isobutanol + NADP(+)  (cytoplasm)
   Genes: ODQ69668.1 or ODQ70217.1 or ODQ70557.1 or ODQ71050.1 or ODQ71243.1 or ODQ72826.1 or ODQ69668.1 or ODQ70217.1 or ODQ70557.1 or ODQ71050.1 or ODQ71243.1 or ODQ72826.1 or ODQ70217.1 or ODQ70557.1 or ODQ71050.1 or ODQ71243.1 or ODQ72826.1 or ODQ69668.1 or ODQ70217.1 or ODQ70557.1 or ODQ71050.1 or ODQ72826.1
   Note: Included by getModelFromHomology

13. Aminobutyraldehyde dehydrogenase (r_0201), EC 1.2.1.5
   4-aminobutanal + H2O + NAD -> gamma-aminobutyrate + 2 H+ + NADH  (mitochondrion)
   Genes: ODQ69191.1 or ODQ69510.1 or ODQ70419.1 or ODQ71777.1 or ODQ72007.1 or ODQ73381.1 or ODQ75322.1 or ODQ69510.1 or ODQ70419.1 or ODQ72007.1 or ODQ73381.1 or ODQ75322.1 or ODQ69191.1 or ODQ69510.1 or ODQ70419.1 or ODQ72007.1 or ODQ73381.1 or ODQ75322.1 or ODQ69191.1 or ODQ69510.1 or ODQ70419.1 or ODQ72007.1 or ODQ73381.1 or ODQ75322.1
   Note: Included by getModelFromHomology

14. glycerol kinase (r_0488), EC 2.7.1.30
   ATP + glycerol -> ADP + glycerol 3-phosphate + H+  (cytoplasm)
   Genes: ODQ76330.1
   Note: Included by getModelFromHomology

15. extracellular tributyrin hydrolysis (y200004), EC 3.1.1.3
   H2O + tributyrin -> butyrate + dibutyrin  (extracellular)
   Genes: ODQ73511.1
   Note: Included by getModelFromHomology

16. extracellular dibutyrin hydrolysis (y200005), EC 3.1.1.34
   H2O + dibutyrin -> butyrate + monobutyrate  (extracellular)
   Genes: ODQ73511.1
   Note: Included by getModelFromHomology

Genes: ODQ69053.1, ODQ70211.1, ODQ70901.1, ODQ71493.1, ODQ71580.1, ODQ73518.1, ODQ74579.1, ODQ75295.1, ODQ76080.1, ODQ69668.1, ODQ70217.1, ODQ70557.1, ODQ71050.1, ODQ71243.1, ODQ72826.1, ODQ68886.1, ODQ69510.1, ODQ70419.1, ODQ72007.1, ODQ73381.1, ODQ75322.1, ODQ69191.1, ODQ71777.1, ODQ68869.1, ODQ69161.1, ODQ69366.1, ODQ69611.1, ODQ74081.1, ODQ69020.1, ODQ69331.1, ODQ76330.1, ODQ73511.1